# 2-Oxocarboxylic acid metabolism - Thermotoga petrophila RKU-10
KEGG pathway tnp01210
Organism: Thermotoga petrophila RKU-10 (Prokaryotes > Bacteria > Thermotogota > Thermotoga)
The steps and any description are KEGG's general ones. This genome's genes are matched to them by orthology.
Class: Pathway map

2-Oxocarboxylic acids, also called 2-oxo acids and alpha-keto acids, are the most elementary set of metabolites that includes pyruvate (2-oxopropanoate), 2-oxobutanoate, oxaloacetate (2-oxosuccinate) and 2-oxoglutarate. This diagram illustrates the architecture of chain extension and modification reaction modules for 2-oxocarboxylic acids. The chain extension module RM001 is a tricarboxylic pathway where acetyl-CoA derived carbon is used to extend the chain length by one. The chain modification modules RM002 (including RM032) and RM033, together with a reductive amination step (RC00006 or RC00036), generate basic and branched-chain amino acids, respectively. The modification module RM030 is used in the biosynthesis of glucosinolates, a class of plant secondary metabolites, for conversion to oxime followed by addition of thio-glucose moiety. Furthermore, the chain extension from 2-oxoadipate to 2-oxosuberate is followed by coenzyme B biosynthesis in methonogenic archaea.

Valine/isoleucine biosynthesis, pyruvate => valine / 2-oxobutanoate => isoleucine (module M00019, complete in this genome):
(1) Pyruvate => (S)-2-Acetolactate. (S)-2-Acetolactate + CO2 <=> 2 Pyruvate (R00226, EC 2.2.1.6). Catalysed by acetolactate synthase I/II/III large subunit: Tnap_0328; acetolactate synthase I/III small subunit: Tnap_0329.
(2) (S)-2-Acetolactate <=> 3-Hydroxy-3-methyl-2-oxobutanoic acid (R05071, EC 1.1.1.86). Catalysed by ketol-acid reductoisomerase: Tnap_0330.
(3) 3-Hydroxy-3-methyl-2-oxobutanoic acid => (R)-2,3-Dihydroxy-3-methylbutanoate. (R)-2,3-Dihydroxy-3-methylbutanoate + NADP+ <=> 3-Hydroxy-3-methyl-2-oxobutanoic acid + NADPH + H+ (R04440, EC 1.1.1.86). Catalysed by ketol-acid reductoisomerase: Tnap_0330.
* Alternative to steps 2-3: (S)-2-Acetolactate => (R)-2,3-Dihydroxy-3-methylbutanoate. (R)-2,3-Dihydroxy-3-methylbutanoate + NADP+ <=> (S)-2-Acetolactate + NADPH + H+ (R04439, EC 1.1.1.86). Catalysed by ketol-acid reductoisomerase: Tnap_0330.
(4) (R)-2,3-Dihydroxy-3-methylbutanoate => 3-Methyl-2-oxobutanoic acid. (R)-2,3-Dihydroxy-3-methylbutanoate <=> 3-Methyl-2-oxobutanoic acid + H2O (R04441, EC 4.2.1.9). Catalysed by dihydroxy-acid dehydratase: Tnap_0331.
(5) 3-Methyl-2-oxobutanoic acid <=> L-Valine. L-Valine + 2-Oxoglutarate <=> 3-Methyl-2-oxobutanoic acid + L-Glutamate (R01214, EC 2.6.1.42). Catalysed by branched-chain amino acid aminotransferase: Tnap_0096.
(6) New starting compound: 2-Oxobutanoate => (S)-2-Aceto-2-hydroxybutanoate. Pyruvate + 2-Oxobutanoate <=> (S)-2-Aceto-2-hydroxybutanoate + CO2 (R08648, EC 2.2.1.6). Catalysed by acetolactate synthase I/II/III large subunit: Tnap_0328; acetolactate synthase I/III small subunit: Tnap_0329.
(7) (S)-2-Aceto-2-hydroxybutanoate <=> (R)-3-Hydroxy-3-methyl-2-oxopentanoate (R05069, EC 1.1.1.86). Catalysed by ketol-acid reductoisomerase: Tnap_0330.
(8) (R)-3-Hydroxy-3-methyl-2-oxopentanoate => (R)-2,3-Dihydroxy-3-methylpentanoate. (R)-2,3-Dihydroxy-3-methylpentanoate + NADP+ <=> (R)-3-Hydroxy-3-methyl-2-oxopentanoate + NADPH + H+ (R05068, EC 1.1.1.86). Catalysed by ketol-acid reductoisomerase: Tnap_0330.
(9) (R)-2,3-Dihydroxy-3-methylpentanoate => (S)-3-Methyl-2-oxopentanoic acid. (R)-2,3-Dihydroxy-3-methylpentanoate <=> (S)-3-Methyl-2-oxopentanoic acid + H2O (R05070, EC 4.2.1.9). Catalysed by dihydroxy-acid dehydratase: Tnap_0331.
(10) (S)-3-Methyl-2-oxopentanoic acid <=> L-Isoleucine. L-Isoleucine + 2-Oxoglutarate <=> (S)-3-Methyl-2-oxopentanoic acid + L-Glutamate (R02199, EC 2.6.1.42). Catalysed by branched-chain amino acid aminotransferase: Tnap_0096.

Ornithine biosynthesis, glutamate => ornithine (module M00028, complete in this genome):
(1) L-Glutamate => N-Acetyl-L-glutamate. Acetyl-CoA + L-Glutamate <=> CoA + N-Acetyl-L-glutamate (R00259, EC 2.3.1.1). Catalysed by glutamate N-acetyltransferase / amino-acid N-acetyltransferase: Tnap_1032.
(2) N-Acetyl-L-glutamate => N-Acetyl-L-glutamate 5-phosphate. ATP + N-Acetyl-L-glutamate <=> ADP + N-Acetyl-L-glutamate 5-phosphate (R02649, EC 2.7.2.8). Catalysed by acetylglutamate kinase: Tnap_1031.
(3) N-Acetyl-L-glutamate 5-phosphate => N-Acetyl-L-glutamate 5-semialdehyde. N-Acetyl-L-glutamate 5-semialdehyde + Orthophosphate + NADP+ <=> N-Acetyl-L-glutamate 5-phosphate + NADPH + H+ (R03443, EC 1.2.1.38). Catalysed by N-acetyl-gamma-glutamyl-phosphate reductase: Tnap_1033.
(4) N-Acetyl-L-glutamate 5-semialdehyde => N-Acetylornithine. N-Acetylornithine + 2-Oxoglutarate <=> N-Acetyl-L-glutamate 5-semialdehyde + L-Glutamate (R02283, EC 2.6.1.11). Catalysed by acetylornithine/N-succinyldiaminopimelate aminotransferase: Tnap_1030.
(5) N-Acetylornithine => L-Ornithine. N-Acetylornithine + L-Glutamate <=> L-Ornithine + N-Acetyl-L-glutamate (R02282, EC 2.3.1.35). Catalysed by glutamate N-acetyltransferase / amino-acid N-acetyltransferase: Tnap_1032.

Leucine biosynthesis, 2-oxoisovalerate => 2-oxoisocaproate (module M00432, complete in this genome):
(1) 3-Methyl-2-oxobutanoic acid + Acetyl-CoA => alpha-Isopropylmalate. alpha-Isopropylmalate + CoA <=> Acetyl-CoA + 3-Methyl-2-oxobutanoic acid + H2O (R01213, EC 2.3.3.13). Catalysed by 2-isopropylmalate synthase: Tnap_0332, Tnap_0333.
(2) alpha-Isopropylmalate => (2R,3S)-3-Isopropylmalate. alpha-Isopropylmalate <=> 2-Isopropylmaleate + H2O (R03968, EC 4.2.1.33). Catalysed by 3-isopropylmalate/(R)-2-methylmalate dehydratase large subunit: Tnap_0334, Tnap_0923; 3-isopropylmalate/(R)-2-methylmalate dehydratase small subunit: Tnap_0335, Tnap_0924. Then: (2R,3S)-3-Isopropylmalate <=> 2-Isopropylmaleate + H2O (R04001, EC 4.2.1.33). Catalysed by 3-isopropylmalate/(R)-2-methylmalate dehydratase large subunit: Tnap_0334, Tnap_0923; 3-isopropylmalate/(R)-2-methylmalate dehydratase small subunit: Tnap_0335, Tnap_0924.
(3) (2R,3S)-3-Isopropylmalate => 4-Methyl-2-oxopentanoate. (2R,3S)-3-Isopropylmalate + NAD+ <=> (2S)-2-Isopropyl-3-oxosuccinate + NADH + H+ (R04426, EC 1.1.1.85). Catalysed by 3-isopropylmalate dehydrogenase: Tnap_0336. Then: 4-Methyl-2-oxopentanoate + CO2 <=> (2S)-2-Isopropyl-3-oxosuccinate (R01652). Non-enzymatic.

Citrate cycle, first carbon oxidation, oxaloacetate => 2-oxoglutarate (module M00010, partly present):
(1) Oxaloacetate + Acetyl-CoA => Citrate. Citrate + CoA <=> Acetyl-CoA + H2O + Oxaloacetate (R00351, EC 2.3.3.1, 2.3.3.5). Catalysed by citrate synthase: Tnap_0922.
(2) Citrate => Isocitrate. Reaction R01325 then R01900 or R01324. No gene is listed for this step.
(3) Isocitrate => 2-Oxoglutarate. Isocitrate + NADP+ <=> Oxalosuccinate + NADPH + H+ (R01899, EC 1.1.1.42). Catalysed by isocitrate dehydrogenase: Tnap_1622. Then: Oxalosuccinate <=> 2-Oxoglutarate + CO2 (R00268, EC 1.1.1.42). Catalysed by isocitrate dehydrogenase: Tnap_1622. Alternatively: Isocitrate + NADP+ <=> 2-Oxoglutarate + CO2 + NADPH + H+ (R00267, EC 1.1.1.42). Catalysed by isocitrate dehydrogenase: Tnap_1622.

Isoleucine biosynthesis, pyruvate => 2-oxobutanoate (module M00535, partly present):
(1) Pyruvate => (R)-2-Methylmalate. Reaction R07399. No gene is listed for this step.
(2) (R)-2-Methylmalate => 2-Methylmaleate. (R)-2-Methylmalate <=> 2-Methylmaleate + H2O (R03896, EC 4.2.1.35). Catalysed by 3-isopropylmalate/(R)-2-methylmalate dehydratase large subunit: Tnap_0334, Tnap_0923; 3-isopropylmalate/(R)-2-methylmalate dehydratase small subunit: Tnap_0335, Tnap_0924.
(3) 2-Methylmaleate => D-erythro-3-Methylmalate. 2-Methylmaleate + H2O <=> D-erythro-3-Methylmalate (R03898, EC 4.2.1.35). Catalysed by 3-isopropylmalate/(R)-2-methylmalate dehydratase large subunit: Tnap_0334, Tnap_0923; 3-isopropylmalate/(R)-2-methylmalate dehydratase small subunit: Tnap_0335, Tnap_0924.
(4) D-erythro-3-Methylmalate => 2-Oxobutanoate. 2-Oxobutanoate + CO2 + NADH + H+ <=> D-erythro-3-Methylmalate + NAD+ (R00994, EC 1.1.1.85). Catalysed by 3-isopropylmalate dehydrogenase: Tnap_0336.

Further reactions:
* L-Aspartate => 4-Phospho-L-aspartate. ATP + L-Aspartate <=> ADP + 4-Phospho-L-aspartate (R00480, EC 2.7.2.4). Catalysed by aspartate kinase: Tnap_1291.
* 4-Phospho-L-aspartate => L-Aspartate 4-semialdehyde. L-Aspartate 4-semialdehyde + Orthophosphate + NADP+ <=> 4-Phospho-L-aspartate + NADPH + H+ (R02291, EC 1.2.1.11). Catalysed by aspartate-semialdehyde dehydrogenase: Tnap_1286.
* Links 2-Oxoglutarate + L-Phenylalanine and L-Glutamate + Phenylpyruvate. L-Phenylalanine + 2-Oxoglutarate <=> Phenylpyruvate + L-Glutamate (R00694, EC 2.6.1.1). Catalysed by aspartate aminotransferase: Tnap_1108, Tnap_1539.
* Links 2-Oxoglutarate + L-Tyrosine and L-Glutamate + 3-(4-Hydroxyphenyl)pyruvate. L-Tyrosine + 2-Oxoglutarate <=> 3-(4-Hydroxyphenyl)pyruvate + L-Glutamate (R00734, EC 2.6.1.1). Catalysed by aspartate aminotransferase: Tnap_1108, Tnap_1539.
* 2-Oxoglutarate => Succinyl-CoA. 2 Reduced ferredoxin + Succinyl-CoA + CO2 + 2 H+ <=> 2 Oxidized ferredoxin + 2-Oxoglutarate + CoA (R01197, EC 1.2.7.11, 1.2.7.3). Catalysed by 2-oxoglutarate/2-oxoacid ferredoxin oxidoreductase subunit alpha: Tnap_0049, Tnap_1056, Tnap_1605; 2-oxoglutarate/2-oxoacid ferredoxin oxidoreductase subunit beta: Tnap_0197, Tnap_1055, Tnap_1604; 2-oxoglutarate ferredoxin oxidoreductase subunit delta: Tnap_0048, Tnap_1057; 2-oxoglutarate ferredoxin oxidoreductase subunit gamma: Tnap_0198, Tnap_1054.
* 2-Oxoglutarate => Succinyl-CoA. 2-Oxoglutarate + CoA + NAD+ <=> Succinyl-CoA + CO2 + NADH + H+ (R08549, EC 1.2.1.105). Catalysed by dihydrolipoyl dehydrogenase: Tnap_0180.
* 2-Oxoadipate => Glutaryl-CoA. 2-Oxoadipate + CoA + NAD+ <=> Glutaryl-CoA + CO2 + NADH + H+ (R01933, EC 1.2.1.-). Catalysed by dihydrolipoyl dehydrogenase: Tnap_0180.
* 2-Oxoadipate <=> L-2-Aminoadipate. L-2-Aminoadipate + 2-Oxoglutarate <=> 2-Oxoadipate + L-Glutamate (R01939, EC 2.6.1.39). Catalysed by 2-aminoadipate transaminase: Tnap_1634.
* Pyruvate => Acetyl-CoA. Pyruvate + CoA + NAD+ <=> Acetyl-CoA + CO2 + NADH + H+ (R00209, EC 1.2.1.104). Catalysed by dihydrolipoyl dehydrogenase: Tnap_0180.
* Pyruvate => Acetyl-CoA. 2 Reduced ferredoxin + Acetyl-CoA + CO2 + 2 H+ <=> 2 Oxidized ferredoxin + Pyruvate + CoA (R01196, EC 1.2.7.1, 1.2.7.11). Catalysed by pyruvate ferredoxin oxidoreductase alpha subunit: Tnap_0648; pyruvate ferredoxin oxidoreductase beta subunit: Tnap_0649; pyruvate ferredoxin oxidoreductase delta subunit: Tnap_0647; pyruvate ferredoxin oxidoreductase gamma subunit: Tnap_0646; 2-oxoglutarate/2-oxoacid ferredoxin oxidoreductase subunit alpha: Tnap_0049, Tnap_1056, Tnap_1605; 2-oxoglutarate/2-oxoacid ferredoxin oxidoreductase subunit beta: Tnap_0197, Tnap_1055, Tnap_1604.
* 3-Methyl-2-oxobutanoic acid => 2-Methylpropanoyl-CoA. 3-Methyl-2-oxobutanoic acid + CoA + NAD+ <=> 2-Methylpropanoyl-CoA + CO2 + NADH + H+ (R01210, EC 1.2.1.25). Catalysed by dihydrolipoyl dehydrogenase: Tnap_0180.
* 2-Oxobutanoate => Propanoyl-CoA. 2 Oxidized ferredoxin + 2-Oxobutanoate + CoA <=> 2 Reduced ferredoxin + Propanoyl-CoA + CO2 + 2 H+ (R01199, EC 1.2.7.1). Catalysed by pyruvate ferredoxin oxidoreductase alpha subunit: Tnap_0648; pyruvate ferredoxin oxidoreductase beta subunit: Tnap_0649; pyruvate ferredoxin oxidoreductase delta subunit: Tnap_0647; pyruvate ferredoxin oxidoreductase gamma subunit: Tnap_0646.
* 2-Oxobutanoate <=> (S)-2-Aminobutanoate. (S)-2-Aminobutanoate + 2-Oxoglutarate <=> 2-Oxobutanoate + L-Glutamate (R10991, EC 2.6.1.42). Catalysed by branched-chain amino acid aminotransferase: Tnap_0096.
* (S)-3-Methyl-2-oxopentanoic acid => (S)-2-Methylbutanoyl-CoA. (S)-3-Methyl-2-oxopentanoic acid + CoA + NAD+ <=> (S)-2-Methylbutanoyl-CoA + CO2 + NADH + H+ (R03171, EC 1.2.1.25). Catalysed by dihydrolipoyl dehydrogenase: Tnap_0180.
* Oxaloacetate <=> L-Aspartate. L-Aspartate + 2-Oxoglutarate <=> Oxaloacetate + L-Glutamate (R00355, EC 2.6.1.1). Catalysed by aspartate aminotransferase: Tnap_1108, Tnap_1539.
* alpha-Isopropylmalate => (2R,3S)-3-Isopropylmalate. (2R,3S)-3-Isopropylmalate <=> alpha-Isopropylmalate (R10170, EC 4.2.1.33). Catalysed by 3-isopropylmalate/(R)-2-methylmalate dehydratase large subunit: Tnap_0334, Tnap_0923; 3-isopropylmalate/(R)-2-methylmalate dehydratase small subunit: Tnap_0335, Tnap_0924.
* (2R,3S)-3-Isopropylmalate => 4-Methyl-2-oxopentanoate. (2R,3S)-3-Isopropylmalate + NAD+ <=> 4-Methyl-2-oxopentanoate + CO2 + NADH + H+ (R10052, EC 1.1.1.85). Catalysed by 3-isopropylmalate dehydrogenase: Tnap_0336.
* 4-Methyl-2-oxopentanoate <=> L-Leucine. L-Leucine + 2-Oxoglutarate <=> 4-Methyl-2-oxopentanoate + L-Glutamate (R01090, EC 2.6.1.42). Catalysed by branched-chain amino acid aminotransferase: Tnap_0096.
* 4-Methyl-2-oxopentanoate => 3-Methylbutanoyl-CoA. 4-Methyl-2-oxopentanoate + CoA + NAD+ <=> 3-Methylbutanoyl-CoA + CO2 + NADH + H+ (R01651, EC 1.2.1.25). Catalysed by dihydrolipoyl dehydrogenase: Tnap_0180.
* L-Alanine <=> Pyruvate. L-Alanine + Glyoxylate <=> Pyruvate + Glycine (R00369, EC 2.6.1.-). Catalysed by 2-aminoadipate transaminase: Tnap_1634.
* 2-(2'-Methylthio)ethylmalic acid <=> 3-(2'-Methylthio)ethylmalic acid (R08620, EC 4.2.1.170). Catalysed by 3-isopropylmalate/(R)-2-methylmalate dehydratase large subunit: Tnap_0334, Tnap_0923.
* Links 2-Oxo-5-methylthiopentanoic acid and Homomethionine. 2-Oxo-5-methylthiopentanoic acid + L-Amino acid <=> Homomethionine + 2-Oxo acid (R08622, EC 2.6.1.-). Catalysed by branched-chain amino acid aminotransferase: Tnap_0096.
* 2-(3'-Methylthio)propylmalic acid <=> 3-(3'-Methylthio)propylmalic acid (R08624, EC 4.2.1.170). Catalysed by 3-isopropylmalate/(R)-2-methylmalate dehydratase large subunit: Tnap_0334, Tnap_0923.
* Links 2-Oxo-6-methylthiohexanoic acid and Dihomomethionine. 2-Oxo-6-methylthiohexanoic acid + L-Amino acid <=> Dihomomethionine + 2-Oxo acid (R08626, EC 2.6.1.-). Catalysed by branched-chain amino acid aminotransferase: Tnap_0096.
* 2-(4'-Methylthio)butylmalic acid <=> 3-(4'-Methylthio)butylmalic acid (R08628, EC 4.2.1.170). Catalysed by 3-isopropylmalate/(R)-2-methylmalate dehydratase large subunit: Tnap_0334, Tnap_0923.
* 2-(5'-Methylthio)pentylmalic acid <=> 3-(5'-Methylthio)pentylmalic acid (R08634, EC 4.2.1.170). Catalysed by 3-isopropylmalate/(R)-2-methylmalate dehydratase large subunit: Tnap_0334, Tnap_0923.
* 2-(6'-Methylthio)hexylmalic acid <=> 3-(6'-Methylthio)hexylmalic acid (R08641, EC 4.2.1.170). Catalysed by 3-isopropylmalate/(R)-2-methylmalate dehydratase large subunit: Tnap_0334, Tnap_0923.
* 2-(7'-Methylthio)heptylmalic acid <=> 3-(7'-Methylthio)heptylmalic acid (R08645, EC 4.2.1.170). Catalysed by 3-isopropylmalate/(R)-2-methylmalate dehydratase large subunit: Tnap_0334, Tnap_0923.

Modules complete in this genome:
* Valine/isoleucine biosynthesis, pyruvate => valine / 2-oxobutanoate => isoleucine (M00019)
* Ornithine biosynthesis, glutamate => ornithine (M00028)
* Leucine biosynthesis, 2-oxoisovalerate => 2-oxoisocaproate (M00432)
* Pyruvate oxidation, pyruvate => acetyl-CoA (M00307)
